Cardiolipin Biosynthesis CL(14:0/16:0/20:0/20:0) (SMP0082878, PW083896)

Organism: Caenorhabditis elegans
Category: Metabolite Pathway / Metabolic

Description:
Cardiolipin (CL) is an important component of the inner mitochondrial membrane where it constitutes about 20% of the total lipid composition. It is essential for the optimal function of numerous enzymes that are involved in mitochondrial energy metabolism (Wikipedia). Cardiolipin biosynthesis occurs mainly in the mitochondria, but there also exists an alternative synthesis route for CDP-diacylglycerol that takes place in the endoplasmic reticulum. This second route may supplement this pathway. All membrane-localized enzymes are coloured dark green in the image. First, dihydroxyacetone phosphate (or glycerone phosphate) from glycolysis is used by the cytosolic enzyme glycerol-3-phosphate dehydrogenase [NAD(+)] to synthesize sn-glycerol 3-phosphate. Second, the mitochondrial outer membrane enzyme glycerol-3-phosphate acyltransferase esterifies an acyl-group to the sn-1 position of sn-glycerol 3-phosphate to form 1-acyl-sn-glycerol 3-phosphate (lysophosphatidic acid or LPA). Third, the enzyme 1-acyl-sn-glycerol-3-phosphate acyltransferase converts LPA into phosphatidic acid (PA or 1,2-diacyl-sn-glycerol 3-phosphate) by esterifying an acyl-group to the sn-2 position of the glycerol backbone. PA is then transferred to the inner mitochondrial membrane to continue cardiolipin synthesis. Fourth, magnesium-dependent phosphatidate cytidylyltransferase catalyzes the conversion of PA into CDP-diacylglycerol. Fifth, CDP-diacylglycerol--glycerol-3-phosphate 3-phosphatidyltransferase synthesizes phosphatidylglycerophosphate (PGP). Sixth, phosphatidylglycerophosphatase and protein-tyrosine phosphatase dephosphorylates PGP to form phosphatidylglycerol (PG). Last, cardiolipin synthase catalyzes the synthesis of cardiolipin by transferring a phosphatidyl group from a second CDP-diacylglycerol to PG.

Reactions and transport:
1. NADH + Dihydroxyacetone phosphate + Hydrogen Ion => NAD + Glycerol 3-phosphate; catalysed by Glycerol-3-phosphate dehydrogenase [NAD(+)], cytoplasmic (gpdh-2)
2. Tetradecanoyl-CoA + Glycerol 3-phosphate => Coenzyme A + LPA(14:0/0:0); catalysed by Probable glycerol-3-phosphate acyltransferase, mitochondrial (acl-6)
3. Palmityl-CoA + LPA(14:0/0:0) => Coenzyme A + PA(14:0/16:0); catalysed by Putative 1-acyl-sn-glycerol-3-phosphate acyltransferase acl-1 (acl-1)
4. Transport: PA(14:0/16:0) [Mitochondrial Outer Membrane] => PA(14:0/16:0) [Mitochondrial Inner Membrane]
5. Cytidine triphosphate + PA(14:0/16:0) => CDP-DG(14:0/16:0) + Pyrophosphate; catalysed by Phosphatidate cytidylyltransferase (cdgs-1); EC 2.7.7.41
6. CDP-DG(14:0/16:0) + Glycerol 3-phosphate => PGP(14:0/16:0) + Cytidine monophosphate; catalysed by CDP-diacylglycerol--glycerol-3-phosphate 3-phosphatidyltransferase (pgs-1); EC 2.7.8.5
7. PGP(14:0/16:0) + Water => PG(14:0/16:0) + Phosphate; catalysed by Uncharacterized protein (F13D11.3)
8. CDP-DG(20:0/20:0) + PG(14:0/16:0) => CL(14:0/16:0/20:0/20:0) + Cytidine monophosphate; catalysed by Probable cardiolipin synthase (CMP-forming) (crls-1)

Linked pathways:
Glycolysis via Dihydroxyacetone phosphate

Proteins:
Probable glycerol-3-phosphate dehydrogenase 2 (gpdh-2, P34517); Probable cardiolipin synthase (CMP-forming) (crls-1, O01916); Uncharacterized protein (F13D11.3, Q19388); CDP-diacylglycerol--glycerol-3-phosphate 3-phosphatidyltransferase (pgs-1, Q9BL79); Phosphatidate cytidylyltransferase (cdgs-1, P53439); Putative 1-acyl-sn-glycerol-3-phosphate acyltransferase acl-1 (acl-1, Q93841); Probable glycerol-3-phosphate acyltransferase, mitochondrial (acl-6, Q22949)

Metabolites:
CDP-DG(14:0/16:0); CDP-DG(20:0/20:0); CL(14:0/16:0/20:0/20:0); Coenzyme A; Cytidine monophosphate; Cytidine triphosphate; Dihydroxyacetone phosphate; Glycerol 3-phosphate; Hydrogen Ion; LPA(14:0/0:0); NAD; NADH; PA(14:0/16:0); PG(14:0/16:0); PGP(14:0/16:0); Palmityl-CoA; Phosphate; Pyrophosphate; Tetradecanoyl-CoA; Water

References:
PMID 22409430, PMID 28978773, PMID 26121959, PMID 7906398, PMID 9851916, PMID 24449268